One subsystem of AGORA2 Escherichia coli EC1869, a genome-scale metabolic model of Escherichia coli EC1869, version 2.01: 9 reactions and 11 genes.

1. Ferrochelatase, Cytosol
   Fe2+ + Protoporphyrin => 2 proton + Protoheme  (cytosol)
   Genes: ECEC1869_RS22260
   MetaNetX MNXR70157

2. Heme O synthase, EC 2.5.1.-
   Farnesyl diphosphate + Water + Protoheme => Heme O + Diphosphate  (cytosol)
   Genes: ECEC1869_RS22495
   MetaNetX MNXR83103

3. glutamate-1-semialdehyde aminotransferase, EC 5.4.3.8
   L-Glutamate 1-semialdehyde <=> 5-Amino-4-oxopentanoate  (cytosol)
   Genes: ECEC1869_RS24020
   MetaNetX MNXR2422

4. Porphobilinogen Synthase, EC 4.2.1.24
   2 5-Amino-4-oxopentanoate => 2 Water + proton + Porphobilinogen  (cytosol)
   Genes: ECEC1869_RS22790
   Rhea 24067; KEGG R00036; MetaNetX MNXR103095

5. Hydroxymethylbilane Synthase, EC 2.5.1.61, 4.3.1.8
   Water + 4 Porphobilinogen => Hydroxymethylbilane + 4 Ammonium  (cytosol)
   Genes: ECEC1869_RS02775
   Rhea 13188; KEGG R00084; MetaNetX MNXR100658

6. Uroporphyrinogen-Iii Synthase, EC 4.2.1.75
   Hydroxymethylbilane => Water + Uroporphyrinogen III  (cytosol)
   Genes: (WP_000026069.1 or ECEC1869_RS02780) or (WP_001275870.1 or ECEC1869_RS22965)
   KEGG R03165; MetaNetX MNXR105139

7. Uroporphyrinogen Decarboxylase (Uroporphyrinogen Iii), EC 4.1.1.37
   4 proton + Uroporphyrinogen III => 4 Carbon dioxide + Coproporphyrinogen III  (cytosol)
   Genes: ECEC1869_RS01815
   KEGG R03197; MetaNetX MNXR105140

8. Coproporphyrinogen Oxidase (O2 Required), EC 1.3.3.3
   Coproporphyrinogen III + 2 proton + O2 => 2 Carbon dioxide + 2 Water + Protoporphyrinogen IX  (cytosol)
   Genes: ECEC1869_RS09660
   Rhea 18260; KEGG R03220; MetaNetX MNXR96880

9. uroporphyrinogen decarboxylase (uroporphyrinogen I), EC 4.1.1.37
   UroporphyrinogenI + 4 proton => 4 Carbon dioxide + Coproporphyrinogen I  (cytosol)
   Genes: ECEC1869_RS01815
   MetaNetX MNXR5289

Genes: ECEC1869_RS09660, ECEC1869_RS22260, ECEC1869_RS24020, ECEC1869_RS22495, ECEC1869_RS02775, ECEC1869_RS22790, WP_000026069.1, ECEC1869_RS02780, WP_001275870.1, ECEC1869_RS22965, ECEC1869_RS01815

Subsystem: Heme synthesis